A KEGG organism pathway
Organism: Mycobacterium canettii CIPT 140060008 (Prokaryotes > Bacteria > Actinomycetota > Mycobacterium)
Projected from a reference pathway through KEGG orthologs, so not all of it need apply to this organism.

Reaction sequence 1 (genes listed for only part of it)
1. Phosphoenolpyruvate + D-Erythrose 4-phosphate => 2-Dehydro-3-deoxy-D-arabino-heptonate 7-phosphate. Phosphoenolpyruvate + D-Erythrose 4-phosphate + H2O <=> 2-Dehydro-3-deoxy-D-arabino-heptonate 7-phosphate + Orthophosphate (R01826, EC 2.5.1.54). Catalysed by 3-deoxy-7-phosphoheptulonate synthase: aroH (BN44_50113).
2. 2-Dehydro-3-deoxy-D-arabino-heptonate 7-phosphate => 3-Dehydroquinate. 2-Dehydro-3-deoxy-D-arabino-heptonate 7-phosphate <=> 3-Dehydroquinate + Orthophosphate (R03083, EC 4.2.3.4). Catalysed by 3-dehydroquinate synthase: aroB (BN44_50537).
3. 3-Dehydroquinate <=> 3-Dehydroshikimate. 3-Dehydroquinate <=> 3-Dehydroshikimate + H2O (R03084, EC 4.2.1.10). Catalysed by 3-dehydroquinate dehydratase II: aroD (BN44_50536).
4. 3-Dehydroshikimate <=> Shikimate. Reaction R02413. No gene is listed for this step.
5. Shikimate => Shikimate 3-phosphate. ATP + Shikimate <=> ADP + Shikimate 3-phosphate (R02412, EC 2.7.1.71). Catalysed by shikimate kinase: aroK (BN44_50538).
6. Shikimate 3-phosphate <=> 5-O-(1-Carboxyvinyl)-3-phosphoshikimate. Phosphoenolpyruvate + Shikimate 3-phosphate <=> Orthophosphate + 5-O-(1-Carboxyvinyl)-3-phosphoshikimate (R03460, EC 2.5.1.19). Catalysed by 3-phosphoshikimate 1-carboxyvinyltransferase: aroA (BN44_70008).
7. 5-O-(1-Carboxyvinyl)-3-phosphoshikimate => Chorismate. 5-O-(1-Carboxyvinyl)-3-phosphoshikimate <=> Chorismate + Orthophosphate (R01714, EC 4.2.3.5). Catalysed by chorismate synthase: aroF (BN44_50539).

Reaction sequence 2
1. Chorismate => Anthranilate. Chorismate + Ammonia <=> Anthranilate + Pyruvate + H2O (R00985, EC 4.1.3.27). Catalysed by anthranilate synthase component I: trpE (BN44_20166). Alternatively: Chorismate + L-Glutamine <=> Anthranilate + Pyruvate + L-Glutamate (R00986, EC 4.1.3.27). Catalysed by anthranilate synthase component I: trpE.
2. Anthranilate <=> N-(5-Phospho-D-ribosyl)anthranilate. N-(5-Phospho-D-ribosyl)anthranilate + Diphosphate <=> Anthranilate + 5-Phospho-alpha-D-ribose 1-diphosphate (R01073, EC 2.4.2.18). Catalysed by anthranilate phosphoribosyltransferase: trpD (BN44_50129).
3. N-(5-Phospho-D-ribosyl)anthranilate <=> 1-(2-Carboxyphenylamino)-1-deoxy-D-ribulose 5-phosphate (R03509, EC 5.3.1.24). Catalysed by phosphoribosyl isomerase A: hisA (BN44_20159).
4. 1-(2-Carboxyphenylamino)-1-deoxy-D-ribulose 5-phosphate <=> Indoleglycerol phosphate. 1-(2-Carboxyphenylamino)-1-deoxy-D-ribulose 5-phosphate <=> Indoleglycerol phosphate + CO2 + H2O (R03508, EC 4.1.1.48). Catalysed by indole-3-glycerol phosphate synthase: trpC (BN44_20168).
5. Indoleglycerol phosphate <=> L-Tryptophan. L-Serine + Indoleglycerol phosphate <=> L-Tryptophan + D-Glyceraldehyde 3-phosphate + H2O (R02722, EC 4.2.1.20). Catalysed by tryptophan synthase alpha chain: trpA (BN44_20170); tryptophan synthase beta chain: trpB (BN44_20169).

Reaction sequence 3
1. Chorismate <=> Prephenate (R01715, EC 5.4.99.5). Catalysed by chorismate mutase: BN44_11048, BN44_40148.
2. Prephenate => Phenylpyruvate. Prephenate <=> Phenylpyruvate + H2O + CO2 (R01373, EC 4.2.1.51). Catalysed by prephenate dehydratase: pheA (BN44_120250).
3. Phenylpyruvate <=> L-Phenylalanine. L-Phenylalanine + 2-Oxoglutarate <=> Phenylpyruvate + L-Glutamate (R00694, EC 2.6.1.9). Catalysed by histidinol-phosphate aminotransferase: BN44_120179, hisC (BN44_20156), cobC (BN44_50172).

Reaction sequence 4
1. Chorismate <=> Prephenate. Reaction R01715 (BN44_11048, BN44_40148), as in step 1 of reaction sequence 3.
2. Prephenate <=> 3-(4-Hydroxyphenyl)pyruvate. Prephenate + NAD+ <=> 3-(4-Hydroxyphenyl)pyruvate + CO2 + NADH + H+ (R01728, EC 1.3.1.12). Catalysed by prephenate dehydrogenase: tyrA (BN44_120158).
3. 3-(4-Hydroxyphenyl)pyruvate <=> L-Tyrosine. L-Tyrosine + 2-Oxoglutarate <=> 3-(4-Hydroxyphenyl)pyruvate + L-Glutamate (R00734, EC 2.6.1.9). Catalysed by histidinol-phosphate aminotransferase: BN44_120179, hisC, cobC.

Further reactions
* L-Arogenate => L-Phenylalanine. L-Arogenate <=> L-Phenylalanine + H2O + CO2 (R00691, EC 4.2.1.51). Catalysed by prephenate dehydratase: pheA.
* Indoleglycerol phosphate <=> Indole. Indoleglycerol phosphate <=> Indole + D-Glyceraldehyde 3-phosphate (R02340, EC 4.2.1.20). Catalysed by tryptophan synthase alpha chain: trpA; tryptophan synthase beta chain: trpB.
* Indole => L-Tryptophan. L-Serine + Indole <=> L-Tryptophan + H2O (R00674, EC 4.2.1.20). Catalysed by tryptophan synthase alpha chain: trpA; tryptophan synthase beta chain: trpB.

The pathway described above: Phenylalanine, tyrosine and tryptophan biosynthesis - Mycobacterium canettii CIPT 140060008
KEGG pathway mcq00400
Class: Metabolism > Amino acid metabolism
